UREA CYCLE in Mycobacterium tuberculosis H37Rv
Subsystem of Published model iNJ661m, a genome-scale metabolic model of Mycobacterium tuberculosis H37Rv. It holds 1 reaction and 3 genes.
The model file names no subsystems; reactions are grouped by the subsystem or pathway that their identifiers have in BiGG, VMH, KEGG or MetaCyc, so a group may be only a fragment of its pathway.

1. urease, EC 3.5.1.5
   H2O + 2 H + Urea -> CO2 + 2 Ammonium  (cytoplasm)
   Genes: ureA and ureB and ureC